# Cardiolipin Biosynthesis CL(15:0/17:0/19:0/20:0) (SMP0204968)

Organism: Homo sapiens
Category: Metabolite Pathway / Metabolic

## Summary
Cardiolipin (CL) is an important component of the inner mitochondrial membrane where it constitutes about 20% of the total lipid composition. It is essential for the optimal function of numerous enzymes that are involved in mitochondrial energy metabolism (Wikipedia). Cardiolipin biosynthesis occurs mainly in the mitochondria, but there also exists an alternative synthesis route for CDP-diacylglycerol that takes place in the endoplasmic reticulum. This second route may supplement this pathway. All membrane-localized enzymes are coloured dark green in the image. First, dihydroxyacetone phosphate (or glycerone phosphate) from glycolysis is used by the cytosolic enzyme glycerol-3-phosphate dehydrogenase [NAD(+)] to synthesize sn-glycerol 3-phosphate. Second, the mitochondrial outer membrane enzyme glycerol-3-phosphate acyltransferase esterifies an acyl-group to the sn-1 position of sn-glycerol 3-phosphate to form 1-acyl-sn-glycerol 3-phosphate (lysophosphatidic acid or LPA). Third, the enzyme 1-acyl-sn-glycerol-3-phosphate acyltransferase converts LPA into phosphatidic acid (PA or 1,2-diacyl-sn-glycerol 3-phosphate) by esterifying an acyl-group to the sn-2 position of the glycerol backbone. PA is then transferred to the inner mitochondrial membrane to continue cardiolipin synthesis. Fourth, magnesium-dependent phosphatidate cytidylyltransferase catalyzes the conversion of PA into CDP-diacylglycerol. Fifth, CDP-diacylglycerol--glycerol-3-phosphate 3-phosphatidyltransferase synthesizes phosphatidylglycerophosphate (PGP). Sixth, phosphatidylglycerophosphatase and protein-tyrosine phosphatase dephosphorylates PGP to form phosphatidylglycerol (PG). Last, cardiolipin synthase catalyzes the synthesis of cardiolipin by transferring a phosphatidyl group from a second CDP-diacylglycerol to PG. It requires a divalent metal cation cofactor.

## References
PMID 16678169, PMID 21173190, PMID 22409430, PMID 16460752, PMID 24549054, PMID 7772607, PMID 14702039, PMID 17974005